Pathway: Valine, leucine and isoleucine degradation - Polynucleobacter sp. HIN6
KEGG pathway polh00280
Organism: Polynucleobacter sp. HIN6 (Prokaryotes > Bacteria > Betaproteobacteria > Polynucleobacter)
Projected from a reference pathway through KEGG orthologs, so not all of it need apply to this organism.
Only part of this genome's gene assignments is listed here.
Class: Metabolism > Amino acid metabolism

Reactions:
  (R)-Methylmalonyl-CoA <=> Succinyl-CoA (R00833, EC 5.4.99.2). Catalysed by methylmalonyl-CoA mutase: scpA (PHIN6_08460).
